One subsystem of Roseibacterium-elongatum (paromita98/RECONSTRUCTION-OF-GENOME-SCALE-METABOLIC-MODEL), a genome-scale metabolic model of Roseicyclus elongatus: 13 reactions and 2 genes.

- Glycerol-3-phosphate + Menaquinone 7 -> Glycerone-phosphate + mql7 in the cytosol. glycerol-3-phosphate dehydrogenase (menaquinone 7) (EC 1.1.5.3), no gene assigned.
- Glycerol-3-phosphate + Ubiquinone-8 -> Glycerone-phosphate + Ubiquinol-8 in the cytosol. sn-glycerol 3-phosphate:ubiquinone-8 oxidoreductase (EC 1.1.5.3), no gene assigned.
- Glycerol-3-phosphate + methylmenaquinone 7 -> Glycerone-phosphate + methymenaquinol 7 in the cytosol. glycerol-3-phosphate dehydrogenase (methylmenaquinone 7) (EC 1.1.5.3), no gene assigned.
- Glycerol-3-phosphate + Q -> Glycerone-phosphate + QH2 in the cytosol. sn-glycerol 3-phosphate:ubiquinone oxidoreductase (EC 1.1.5.3), no gene assigned.
- Glycerol-3-phosphate + Chinone -> Glycerone-phosphate + Quinol in the cytosol. sn-glycerol 3-phosphate:quinone oxidoreductase (EC 1.1.5.3), no gene assigned.
- Fumarate + Menaquinol 8 -> Succinate + Menaquinone 8 in the cytosol. fumarate reductase (EC 1.3.5.1), encoded by NZ_CP004372_1_1661608_1660919.
- Succinate + Ubiquinone-8 -> Fumarate + Ubiquinol-8 in the cytosol. fumarate reductase complex (i.e. FRD, involved in anaerobic respiration, repressed in aerobic respiration) (EC 1.3.5.1), encoded by NZ_CP004372_1_1661608_1660919 or NZ_CP004372_1_1663525_1661729.
- Fumarate + 2-Demethylmenaquinol 8 -> Succinate + 2-Demethylmenaquinone 8 in the cytosol. fumarate reductase (EC 1.3.5.1), encoded by NZ_CP004372_1_1661608_1660919.
- Succinate + Ubiquinone-6 -> Fumarate + Ubiquinol-6 in the cytosol. Succinic dehydrogenase (EC 1.3.5.1), encoded by NZ_CP004372_1_1661608_1660919 or NZ_CP004372_1_1663525_1661729.
- Fumarate [cytosol] + mql7 [extracellular space] <-> Succinate [cytosol] + Menaquinone 7 [extracellular space]. succinate dehydrogenase (menaquinol 7:0 proton) (EC 1.3.5.1), encoded by NZ_CP004372_1_1661608_1660919.
- Fumarate [cytosol] + methymenaquinol 7 [extracellular space] -> Succinate [cytosol] + methylmenaquinone 7 [extracellular space]. succinate dehydrogenase (methylmenaquinol 7: 0proton) (EC 1.3.5.1), encoded by NZ_CP004372_1_1661608_1660919.
- Glycerol-3-phosphate + 2-Demethylmenaquinone 8 -> Glycerone-phosphate + 2-Demethylmenaquinol 8 in the cytosol. anaerobic glycerol-3-phosphate dehydrogenase (EC 1.1.5.3), no gene assigned.
- Glycerol-3-phosphate + Menaquinone 8 -> Glycerone-phosphate + Menaquinol 8 in the cytosol. glycerol-3-phosphate dehydrogenase (menaquinone-8) (EC 1.1.5.3), no gene assigned.

Genes: NZ_CP004372_1_1661608_1660919, NZ_CP004372_1_1663525_1661729

Subsystem: glycerol-3-phosphate to fumarate electron transfer